De Novo Triacylglycerol Biosynthesis TG(8:0/17:0/a-17:0) (SMP0037255, PW038158)

Organism: Homo sapiens
Category: Metabolic

Description
A triglyceride (TG, triacylglycerol, TAG, or triacylglyceride) is an ester derived from glycerol and three fatty acids. Triglycerides are the main constituents of body fat in humans and other animals, as well as vegetable fat. They are also present in the blood to enable the bidirectional transference of adipose fat and blood glucose from the liver, and are a major component of human skin oils. (Wikipedia) De novo biosynthesis of triglycerides is also known as the phosphatidic acid pathway, and it is mainly associated with the liver and adipose tissue. All membrane-localized enzymes are coloured dark green in the image. First, dihydroxyacetone phosphate (or glycerone phosphate) from glycolysis is used by the cytosolic enzyme glycerol-3-phosphate dehydrogenase [NAD(+)] to synthesize sn-glycerol 3-phosphate. Second, the mitochondrial outer membrane enzyme glycerol-3-phosphate acyltransferase esterifies an acyl-group to the sn-1 position of sn-glycerol 3-phosphate to form 1-acyl-sn-glycerol 3-phosphate (lysophosphatidic acid or LPA). The next three steps are localized to the endoplasmic reticulum membrane. The enzyme 1-acyl-sn-glycerol-3-phosphate acyltransferase converts LPA into phosphatidic acid (1,2-diacyl-sn-glycerol 3-phosphate) by esterifying an acyl-group to the sn-2 position of the glycerol backbone. Next, magnesium-dependent phosphatidate phosphatase catalyzes the conversion of phosphatidic acid into diacylglycerol. Last, the enzyme diacylglycerol O-acyltransferase synthesizes triacylglycerol from diacylglycerol and a fatty acyl-CoA.

Proteins
Glycerol-3-phosphate acyltransferase 1, mitochondrial (GPAM, Q9HCL2); Glycerol-3-phosphate dehydrogenase [NAD(+)], cytoplasmic (GPD1, P21695); 1-acyl-sn-glycerol-3-phosphate acyltransferase alpha (AGPAT1, Q99943); Diacylglycerol O-acyltransferase 1 (DGAT1, O75907); Phosphatidate phosphatase LPIN1 (LPIN1, Q14693)

Metabolites
Anteisoheptadecanoyl-CoA; Coenzyme A; DG(8:0/17:0/0:0); Dihydroxyacetone phosphate; Glycerol 3-phosphate; Heptadecanoyl-CoA; Hydrogen Ion; LPA(8:0/0:0); NAD; NADH; Octanoyl-CoA; PA(8:0/17:0); Phosphate; TG(8:0/17:0/a-17:0); Water

Steps
1. NADH + Dihydroxyacetone phosphate + Hydrogen Ion => NAD + Glycerol 3-phosphate; catalysed by Glycerol-3-phosphate dehydrogenase [NAD(+)], cytoplasmic (GPD1)
2. Octanoyl-CoA + Glycerol 3-phosphate => Coenzyme A + LPA(8:0/0:0); catalysed by Glycerol-3-phosphate acyltransferase 1, mitochondrial (GPAM)
3. LPA(8:0/0:0) + Heptadecanoyl-CoA => Coenzyme A + PA(8:0/17:0); catalysed by 1-acyl-sn-glycerol-3-phosphate acyltransferase alpha (AGPAT1)
4. Water + PA(8:0/17:0) => Phosphate + DG(8:0/17:0/0:0); catalysed by Phosphatidate phosphatase LPIN1 (LPIN1)
5. Anteisoheptadecanoyl-CoA + DG(8:0/17:0/0:0) => Coenzyme A + TG(8:0/17:0/a-17:0); catalysed by Diacylglycerol O-acyltransferase 1 (DGAT1)

Linked pathways
Glycolysis via Dihydroxyacetone phosphate

References
PMID 18238778, PMID 21873652, PMID 16214399, PMID 8944226, PMID 24549054, PMID 7772607, PMID 14702039, PMID 17974005